One subsystem of EMBL GEMs Olsenella profusa F0195, a genome-scale metabolic model of Olsenella profusa F0195: 82 reactions and 58 genes.
The model file names no subsystems; reactions are grouped by the subsystem or pathway that their identifiers have in BiGG, VMH, KEGG or MetaCyc, so a group may be only a fragment of its pathway.

- Chorismate + L-Glutamine => 4-amino-4-deoxychorismate + L-Glutamate in the cytosol. 4-amino-4-deoxychorismate synthase (EC 2.6.1.85), no gene assigned.
- 4-amino-4-deoxychorismate => 4-Aminobenzoate + H+ + Pyruvate in the cytosol. 4-aminobenzoate synthase (EC 4.1.3.38), encoded by WP_084620794.1.
- 4-Aminobenzoate + 6-hydroxymethyl-dihydropterin pyrophosphate => Dihydropteroate + Diphosphate in the cytosol. Dihydropteroate synthase (EC 2.5.1.15), encoded by WP_021725685.1.
- ATP + Dihydropteroate + L-Glutamate => ADP + 7,8-Dihydrofolate + H+ + Phosphate in the cytosol. Dihydrofolate synthase (EC 6.3.2.17), encoded by WP_021726197.1.
- 7,8-Dihydrofolate + H+ + NADPH <=> NADP+ + 5,6,7,8-Tetrahydrofolate in the cytosol. Dihydrofolate reductase (EC 1.5.1.3), encoded by WP_021726073.1.
- Glyceraldehyde 3-phosphate + H+ + Pyruvate => CO2 + 1-deoxy-D-xylulose 5-phosphate in the cytosol. 1-deoxy-D-xylulose 5-phosphate synthase (EC 2.2.1.7), no gene assigned.
- 1-deoxy-D-xylulose 5-phosphate + H+ + NADPH => 2-C-methyl-D-erythritol 4-phosphate + NADP+ in the cytosol. 1-deoxy-D-xylulose reductoisomerase (EC 1.1.1.267), encoded by WP_021724917.1.
- 2-C-methyl-D-erythritol 4-phosphate + CTP + H+ => 4-(cytidine 5'-diphospho)-2-C-methyl-D-erythritol + Diphosphate in the cytosol. 2-C-methyl-D-erythritol 4-phosphate cytidylyltransferase (EC 2.7.7.60), encoded by WP_021727102.1.
- 4-(cytidine 5'-diphospho)-2-C-methyl-D-erythritol + ATP => 2-phospho-4-(cytidine 5'-diphospho)-2-C-methyl-D-erythritol + ADP + H+ in the cytosol. 4-(cytidine 5'-diphospho)-2-C-methyl-D-erythritol kinase (EC 2.7.1.148), encoded by WP_021727218.1.
- 2-phospho-4-(cytidine 5'-diphospho)-2-C-methyl-D-erythritol => 2-C-methyl-D-erythritol 2,4-cyclodiphosphate + CMP in the cytosol. 2-C-methyl-D-erythritol 2,4-cyclodiphosphate synthase (EC 4.6.1.12), encoded by WP_084620969.1.
- 1-deoxy-D-xylulose 5-phosphate + NAD+ + O-Phospho-4-hydroxy-L-threonine => CO2 + H+ + 2 H2O + NADH + Pyridoxine 5'-phosphate + Phosphate in the cytosol. Pyridoxine 5'-phosphate synthase, encoded by WP_021726815.1.
- O2 + Pyridoxine 5'-phosphate => Hydrogen peroxide + Pyridoxal 5'-phosphate in the cytosol. Pyridoxine 5'-phosphate oxidase (EC 1.4.3.5), encoded by WP_021727272.1.
- L-Alanine + Pyridoxal 5'-phosphate => Pyridoxamine 5'-phosphate + Pyruvate in the cytosol. Alanine transaminase, no gene assigned.
- H2O + Pyridoxamine 5'-phosphate => Phosphate + Pyridoxamine in the cytosol. Hypothetical enyme (EC 3.1.3.74), no gene assigned.
- ATP + Pyridoxamine => ADP + H+ + Pyridoxamine 5'-phosphate in the cytosol. Pyridoxamine kinase (EC 2.7.1.35), encoded by WP_021727387.1.
- H2O + O2 + Pyridoxamine 5'-phosphate => Hydrogen peroxide + Ammonium + Pyridoxal 5'-phosphate in the cytosol. Pyridoxamine 5'-phosphate oxidase (EC 1.4.3.5), encoded by WP_021727272.1.
- H2O + Pyridoxal 5'-phosphate => Phosphate + Pyridoxal in the cytosol. Pyridoxal 5-phosphate phosphatase (EC 3.1.3.74), encoded by WP_021725731.1 or WP_021726527.1 or WP_021727004.1 or WP_040652040.1 or WP_084620899.1.
- ATP + Pyridoxal => ADP + H+ + Pyridoxal 5'-phosphate in the cytosol. Pyridoxal kinase (EC 2.7.1.35), encoded by WP_021727387.1.
- H2O + Pyridoxine 5'-phosphate => Phosphate + Pyridoxine in the cytosol. Pyridoxine 5-phosphate phosphatase (EC 3.1.3.74), encoded by WP_021727004.1.
- ATP + Pyridoxine => ADP + H+ + Pyridoxine 5'-phosphate in the cytosol. Pyridoxine kinase (EC 2.7.1.35), encoded by WP_021727387.1.
- ATP + L-Cysteine + 1-deoxy-D-xylulose 5-phosphate + L-Tyrosine => 4-Methyl-5-(2-phosphoethyl)-thiazole + L-Alanine + AMP + CO2 + H+ + H2O + Diphosphate + 4-Hydroxy-benzyl alcohol in the cytosol. Thiazole phosphate synthesis, encoded by WP_021726561.1 and WP_040651647.1.
- 2-Methyl-4-amino-5-hydroxymethylpyrimidine diphosphate + 4-Methyl-5-(2-phosphoethyl)-thiazole + H+ => Diphosphate + Thiamin monophosphate in the cytosol. Thiamine-phosphate diphosphorylase (EC 2.5.1.3), encoded by WP_021725541.1.
- ATP + Thiamin monophosphate => ADP + Thiamine diphosphate in the cytosol. Thiamine-phosphate kinase (EC 2.7.4.16), no gene assigned.
- 2 H2O + Thiamine diphosphate => H+ + 2 Phosphate + Thiamin in the cytosol. Acidphosphatase (EC 3.1.3.2), no gene assigned.
- L-Glutamate + 2-Oxo-3-hydroxy-4-phosphobutanoate <=> 2-Oxoglutarate + O-Phospho-4-hydroxy-L-threonine in the cytosol. O-Phospho-4-hydroxy-L-threonine:2-oxoglutarate aminotransferase (EC 2.6.1.52), encoded by WP_021726124.1.
- H2O + O-Phospho-4-hydroxy-L-threonine => 4-Hydroxy-L-threonine + Phosphate in the cytosol. 4-Hydroxy-L-threonine synthase (EC 4.2.3.1), encoded by WP_021726144.1.
- 4-Hydroxy-L-threonine + ATP => ADP + H+ + O-Phospho-4-hydroxy-L-threonine in the cytosol. 4-Hydroxy-L-threonine kinase (EC 2.7.1), no gene assigned.
- 5-amino-1-(5-phospho-D-ribosyl)imidazole + H2O + NAD+ => 4-Amino-2-methyl-5-phosphomethylpyrimidine + 2 Formate + 3 H+ + NADH in the cytosol. 4-amino-2-methyl-5-phosphomethylpyrimidine synthetase, encoded by WP_021725537.1.
- 4-Amino-2-methyl-5-phosphomethylpyrimidine + ATP => 2-Methyl-4-amino-5-hydroxymethylpyrimidine diphosphate + ADP in the cytosol. Phosphomethylpyrimidine kinase (EC 2.7.4.7), encoded by WP_021725540.1 or WP_021725541.1.
- 2-Methyl-4-amino-5-hydroxymethylpyrimidine diphosphate + H2O => 4-Amino-2-methyl-5-phosphomethylpyrimidine + H+ + Phosphate in the cytosol. 2-Methyl-4-amino-5-hydroxymethylpyrimidine diphosphatase, encoded by WP_021726527.1 or WP_040652040.1 or WP_084620899.1.
- L-Aspartate + O2 => H+ + Hydrogen peroxide + Iminoaspartate in the cytosol. L-aspartate oxidase (EC 1.4.3.16), encoded by WP_021724924.1.
- Dihydroxyacetone phosphate + Iminoaspartate => 2 H2O + Phosphate + Quinolinate in the cytosol. Quinolinate synthase (EC 2.5.1.72), encoded by WP_084620787.1.
- 2 H+ + 5-Phospho-alpha-D-ribose 1-diphosphate + Quinolinate => CO2 + Nicotinate D-ribonucleotide + Diphosphate in the cytosol. Nicotinate-nucleotide diphosphorylase (carboxylating) (EC 2.4.2.19), encoded by WP_021725012.1.
- Dethiobiotin + 2 Sulfur <=> Biotin + Hydrogen sulfide in the cytosol. Biotin synthase (EC 2.8.1.6), encoded by WP_021727063.1.
- H+ + 1-hydroxy-2-methyl-2-(E)-butenyl 4-diphosphate + NADH => Dimethylallyl diphosphate + H2O + NAD+ in the cytosol. 1-hydroxy-2-methyl-2-(E)-butenyl 4-diphosphate reductase (dmpp) (EC 1.17.1.2), encoded by WP_021724910.1 or WP_021726717.1.
- Dimethylallyl diphosphate + Isopentenyl diphosphate => Geranyl diphosphate + Diphosphate in the cytosol. Dimethylallyltranstransferase (EC 2.5.1.1), encoded by WP_021725716.1.
- Geranyl diphosphate + Isopentenyl diphosphate => Farnesyl diphosphate + Diphosphate in the cytosol. Geranyltranstransferase (EC 2.5.1.10), encoded by WP_021725716.1.
- Farnesyl diphosphate + 5 Isopentenyl diphosphate => All-trans-Octaprenyl diphosphate + 5 Diphosphate in the cytosol. Octaprenyl pyrophosphate synthase (EC 2.5.1.90), encoded by WP_021725716.1.
- 1,4-Dihydroxy-2-naphthoate + All-trans-Octaprenyl diphosphate => 2-Demethylmenaquinone 8 + CO2 + H+ + Diphosphate in the cytosol. 1,4-dihydroxy-2-naphthoate octaprenyltransferase, no gene assigned.
- 2-Demethylmenaquinone 8 + S-Adenosyl-L-methionine => S-Adenosyl-L-homocysteine + H+ + Menaquinone 8 in the cytosol. S-adenosylmethione:2-demethylmenaquinone methyltransferase, no gene assigned.
- D-Erythrose 4-phosphate + H2O + NAD+ <=> 4-Phospho-D-erythronate + 2 H+ + NADH in the cytosol. Erythrose 4-phosphate dehydrogenase (EC 1.2.1.72), no gene assigned.
- 4-Phospho-D-erythronate + NAD+ <=> H+ + NADH + 2-Oxo-3-hydroxy-4-phosphobutanoate in the cytosol. Erythronate 4-phosphate (4per) dehydrogenase (EC 1.1.1.290), no gene assigned.
- FADH2 + 2 Fe3+ => FAD + 2 Fe2+ + 2 H+ in the cytosol. Fe(III) reduction, no gene assigned.
- FADH2 + 2 Fe2+ + 2 IscS with bound sulfur + IscU with bound [2Fe-2S] cluster => FAD + 6 H+ + 2 IscS sulfur acceptor protein + IscU with two bound [2Fe-2S] clusters in the cytosol. ISC [2Fe-2S] Synthesis II, encoded by (WP_021724918.1 and WP_040651844.1) or (WP_040651844.1 and WP_051332967.1).
- L-Cysteine + IscS sulfur acceptor protein => L-Alanine + IscS with bound sulfur in the cytosol. ISC Cysteine desulfuration, encoded by WP_021724918.1 or WP_051332967.1.
- [2Fe-1S] desulfurated iron-sulfur cluster + IscS with bound sulfur + IscU scaffold protein => 4 H+ + IscS sulfur acceptor protein + IscU with bound [2Fe-2S] cluster in the cytosol. ISC [2Fe-2S] regeneration, encoded by (WP_021724918.1 and WP_040651844.1) or (WP_040651844.1 and WP_051332967.1).
- 4 H+ + IscU with bound [2Fe-2S] cluster => [2Fe-2S] iron-sulfur cluster + IscU scaffold protein in the cytosol. ISC [2Fe-2S] Transfer, encoded by (WP_021724918.1 and WP_040651844.1) or (WP_040651844.1 and WP_051332967.1).
- [2Fe-2S] iron-sulfur cluster + S-Adenosyl-L-methionine + Dethiobiotin => [2Fe-1S] desulfurated iron-sulfur cluster + Biotin + 5'-Deoxyadenosine + H+ + L-Methionine in the cytosol. Biotin synthase, no gene assigned.
- 5'-Deoxyadenosine + H2O => 5'-deoxyribose + Adenine in the cytosol. 5'-deoxyadenosine nuclosidase, encoded by WP_021725303.1.
- FADH2 + 2 H+ + IscU with two bound [2Fe-2S] clusters => FAD + IscU with bound [4Fe-4S] cluster in the cytosol. ISC [4Fe-4S] Reduction, encoded by WP_040651844.1 or (WP_021724918.1 and WP_040651844.1) or (WP_040651844.1 and WP_051332967.1).
- 4 H+ + IscU with bound [4Fe-4S] cluster => [4Fe-4S] iron-sulfur cluster + IscU scaffold protein in the cytosol. ISC [4Fe-4S] Transfer, encoded by (WP_021724918.1 and WP_040651844.1) or (WP_040651844.1 and WP_051332967.1).
- [4Fe-4S] iron-sulfur cluster + 2 S-Adenosyl-L-methionine + H+ + NAD+ + Octanoate (protein bound) => [2Fe-2S] iron-sulfur cluster + 2 5'-Deoxyadenosine + 2 Fe2+ + Lipoate (protein bound) + 2 L-Methionine + NADH in the cytosol. Lipoate synthase, no gene assigned.
- ATP + GDP => AMP + H+ + Guanosine 3',5'-bis(diphosphate) in the cytosol. GDP diphosphokinase (EC 2.7.6.5), encoded by WP_021726265.1.
- H2O + Guanosine 3',5'-bis(diphosphate) => GDP + Diphosphate in the cytosol. Guanosine-3',5'-bis(diphosphate) 3'-diphosphatase (EC 3.1.7.2), encoded by WP_021725644.1.
- Oxidized glutathione + H+ + NADPH <=> 2 Reduced glutathione + NADP+ in the cytosol. Glutathione oxidoreductase (EC 1.8.1.7), no gene assigned.
- GTP + H2O => 2-Amino-4-hydroxy-6-(erythro-1,2,3-trihydroxypropyl)dihydropteridine triphosphate + Formate + H+ in the cytosol. GTP cyclohydrolase I (EC 3.5.4.16), encoded by WP_021725670.1.
- 2-Amino-4-hydroxy-6-(erythro-1,2,3-trihydroxypropyl)dihydropteridine triphosphate + H2O => Dihydroneopterin monophosphate + H+ + Diphosphate in the cytosol. Dihydroneopterin triphosphate pyrophosphatase (EC 3.6.1.67), encoded by WP_021727444.1 or WP_084620906.1.
- Dihydroneopterin monophosphate + H2O => Dihydroneopterin + Phosphate in the cytosol. Dihydroneopterin monophosphate dephosphorylase (EC 3.6.1.-), encoded by WP_084620906.1.
- Dihydroneopterin <=> 6-hydroxymethyl dihydropterin + Glycolaldehyde in the cytosol. Dihydroneopterin aldolase reversible (EC 4.1.2.25), encoded by WP_021726363.1.
- 6-hydroxymethyl dihydropterin + ATP => 6-hydroxymethyl-dihydropterin pyrophosphate + AMP + H+ in the cytosol. 6-hydroxymethyl-dihydropterin pyrophosphokinase (EC 2.7.6.3), no gene assigned.
- ATP + GTP => AMP + Guanosine 3'-diphosphate 5'-triphosphate + H+ in the cytosol. GTP diphosphokinase (EC 2.7.6.5), encoded by WP_021726265.1 or WP_021726878.1.
- Guanosine 3'-diphosphate 5'-triphosphate + H2O => GTP + Diphosphate in the cytosol. Guanosine 3'-diphosphate 5'-triphosphate 3'-diphosphatase (EC 3.1.7.2), encoded by WP_021725644.1.
- 4-Methyl-5-(2-hydroxyethyl)-thiazole + ATP => 4-Methyl-5-(2-phosphoethyl)-thiazole + ADP + H+ in the cytosol. Hydroxyethylthiazole kinase (EC 2.7.1.50), encoded by WP_021725542.1.
- 4-Amino-5-hydroxymethyl-2-methylpyrimidine + ATP => 4-Amino-2-methyl-5-phosphomethylpyrimidine + ADP + H+ in the cytosol. Hydroxymethylpyrimidine kinase (ATP) (EC 2.7.1.49), encoded by WP_021725540.1 or WP_021725541.1 or WP_021727387.1.
- H+ + 1-hydroxy-2-methyl-2-(E)-butenyl 4-diphosphate + NADH => H2O + Isopentenyl diphosphate + NAD+ in the cytosol. 1-hydroxy-2-methyl-2-(E)-butenyl 4-diphosphate reductase (ipdp) (EC 1.17.1.2), encoded by WP_021724910.1 or WP_021726717.1.
- H2O + NAD+ => AMP + 2 H+ + NMN in the cytosol. NAD diphosphatase (EC 3.6.1.9), encoded by WP_021725178.1 or WP_021726715.1.
- H2O + NMN => Ammonium + Nicotinate D-ribonucleotide in the cytosol. Nicotinamide-nucleotide amidase (EC 3.5.1.42), no gene assigned.
- ATP + NAD+ => ADP + H+ + NADP+ in the cytosol. NAD kinase (EC 2.7.1.23), encoded by WP_021725763.1.
- H2O + NAD+ => ADPribose + H+ + Nicotinamide in the cytosol. NAD nucleosidase (EC 3.5.1.-), no gene assigned.
- ATP + Deamino-NAD+ + Ammonium => AMP + H+ + NAD+ + Diphosphate in the cytosol. NAD synthase (nh3) (EC 6.3.1.5), encoded by WP_040652465.1.
- ATP + H2O + Nicotinate + 5-Phospho-alpha-D-ribose 1-diphosphate => ADP + Nicotinate D-ribonucleotide + Phosphate + Diphosphate in the cytosol. Nicotinic acid mononucleotide pyrophosphorylase (EC 6.3.4.21), encoded by WP_021726086.1.
- O-Succinylbenzoyl-CoA => CoA + 1,4-Dihydroxy-2-naphthoate in the cytosol. Naphthoate synthase (EC 4.1.3.36), no gene assigned.
- ATP + H+ + Octanoate (n-C8:0) => AMP + Octanoate (protein bound) + Diphosphate in the cytosol. Octanoate non-lipoylated apo domain ligase, encoded by WP_021727455.1.
- ATP + (R)-Pantothenate => D-4'-Phosphopantothenate + ADP + H+ in the cytosol. Pantothenate kinase (EC 2.7.1.33), encoded by WP_021725248.1 or WP_021725846.1 or WP_040651339.1.
- D-4'-Phosphopantothenate + CTP + L-Cysteine => N-((R)-4-Phosphopantothenoyl)-L-cysteine + CMP + H+ + Diphosphate in the cytosol. Phosphopantothenate-cysteine ligase (EC 6.3.2.5), encoded by WP_021724904.1.
- N-((R)-4-Phosphopantothenoyl)-L-cysteine + H+ => CO2 + Pantetheine 4'-phosphate in the cytosol. Phosphopantothenoylcysteine decarboxylase (EC 4.1.1.36), encoded by WP_021724904.1.
- ATP + H+ + Pantetheine 4'-phosphate => Dephospho-CoA + Diphosphate in the cytosol. Pantetheine-phosphate adenylyltransferase (EC 2.7.7.3), encoded by WP_021725825.1.
- ATP + Dephospho-CoA => ADP + CoA + H+ in the cytosol. Dephospho-CoA kinase (EC 2.7.1.24), encoded by WP_021726709.1.
- ATP + Riboflavin => ADP + FMN + H+ in the cytosol. Riboflavin kinase (EC 2.7.1.26), encoded by WP_021726635.1 or WP_084620967.1.
- ATP + FMN + H+ => FAD + Diphosphate in the cytosol. FMN adenylyltransferase (EC 2.7.7.2), encoded by WP_021726635.1.
- FMN + H+ + NADH => Reduced FMN + NAD+ in the cytosol. FMN reductase (EC 1.5.1.42), encoded by WP_021727212.1.
- ATP + N Ribosylnicotinamide C11H15N2O5 => ADP + H+ + NMN in the cytosol. Ribosylnicotinamide kinase (EC 2.7.1.22), encoded by WP_084620989.1.

Genes: WP_021726527.1, WP_040652040.1, WP_084620899.1, WP_021726144.1, WP_021725303.1, WP_084620794.1, WP_021725537.1, WP_021724924.1, WP_021727063.1, WP_021727218.1, WP_021726073.1, WP_021726197.1, WP_021726363.1, WP_021725685.1, WP_021725716.1, WP_021724910.1, WP_021726717.1, WP_084620906.1, WP_021727444.1, WP_021726709.1, WP_021724917.1, WP_021726635.1, WP_021727212.1, WP_021726265.1, WP_021725644.1, WP_021725670.1, WP_021726878.1, WP_021725542.1, WP_021725540.1, WP_021725541.1, WP_021727387.1, WP_021724918.1, WP_040651844.1, WP_051332967.1, WP_084620969.1, WP_021727102.1, WP_021725178.1, WP_021726715.1, WP_021725763.1, WP_040652465.1, WP_021726086.1, WP_021725012.1, WP_021727455.1, WP_021726124.1, WP_021727272.1, WP_021726815.1, WP_021727004.1, WP_021725248.1, WP_021725846.1, WP_040651339.1, WP_021724904.1, WP_021725825.1, WP_021725731.1, WP_084620787.1, WP_084620967.1, WP_084620989.1, WP_021726561.1, WP_040651647.1

Subsystem: Cofactor and Prosthetic Group Biosynthesis